One subsystem of 1262708.0 (lanl/friendlyNets), a genome-scale metabolic model of Bacillus sp. CAG:988: 6 reactions and 4 genes.
The model file names no subsystems; reactions are grouped by the subsystem or pathway that their identifiers have in BiGG, VMH, KEGG or MetaCyc, so a group may be only a fragment of its pathway.

1. UDP-N-acetylmuramoyl-L-alanyl-D-glutamyl-L-lysine:alanyl-D-alanine, EC 6.3.2.10
   Ala-Ala + UDP-N-acetylmuramoyl-L-alanyl-gamma-D-glutamyl-L-lysine + ATP → ADP + Phosphate + H+ + UDPMurAc(oyl-L-Ala-D-gamma-Glu-L-Lys-D-Ala-D-Ala)  (cytosol)
   Genes: CDE07960.1

2. UDPMurAc(oyl-L-Ala-D-gamma-Glu-L-Lys-D-Ala-D-Ala):undecaprenyl-phosphate phospho-N-acetylmuramoyl-pentapeptide-transferase, EC 2.7.8.13
   Undecaprenylphosphate + UDPMurAc(oyl-L-Ala-D-gamma-Glu-L-Lys-D-Ala-D-Ala) ⇌ MurAc(oyl-L-Ala-D-gamma-Glu-L-Lys-D-Ala-D-Ala)-diphospho- undecaprenol + UMP  (cytosol)
   Genes: CDE08723.1

3. UDP-N-acetylmuramoyl-L-alanyl-gamma-D-glutamyl-meso-2,6-diaminopimeloyl-D-alanyl-D-alanine:undecaprenyl-phosphate phospho-N-acetylmuramoyl-pentapeptide-transferase, EC 2.7.8.13
   UDP-N-acetylmuramoyl-L-alanyl-D-glutamyl-6-carboxy-L-lysyl-D-alanyl- D-alanine + Undecaprenylphosphate ⇌ UMP + Undecaprenyl-diphospho-N-acetylmuramoyl-L-alanyl-D-glutamyl-meso-2-6-diaminopimeloyl-D-alanyl-D-alanine  (cytosol)
   Genes: CDE08723.1

4. UDP-N-acetyl-D-glucosamine:undecaprenyl-diphospho-N-acetylmuramoyl-L-alanyl-gamma-D-glutamyl-meso-2,6-diaminopimeloyl-D-alanyl-D-alanine 4-beta-N-acetylglucosaminlytransferase, EC 2.4.1.227
   UDP-N-acetylglucosamine + Undecaprenyl-diphospho-N-acetylmuramoyl-L-alanyl-D-glutamyl-meso-2-6-diaminopimeloyl-D-alanyl-D-alanine ⇌ UDP + Undecaprenyl-diphospho-N-acetylmuramoyl--N-acetylglucosamine-L-ala-D-glu-meso-2-6-diaminopimeloyl-D-ala-D-ala  (cytosol)
   Genes: CDE08709.1

5. UDP-N-acetyl-D-glucosamine:N-acetyl-alpha-D-muramyl(oyl-L-Ala-gamma-D-Glu-L-Lys-D-Ala-D-Ala)-diphosphoundecaprenol 4-beta-N-acetylglucosaminlytransferase, EC 2.4.1.227
   UDP-N-acetylglucosamine + MurAc(oyl-L-Ala-D-gamma-Glu-L-Lys-D-Ala-D-Ala)-diphospho- undecaprenol ⇌ Undecaprenyl-diphospho-N-acetylmuramoyl-(N-acetylglucosamine)-L-alanyl-gamma-D-glutamyl-L-lysyl-D-alanyl-D-alanine + UDP  (cytosol)
   Genes: CDE08709.1

6. Undecaprenyl-diphosphate phosphohydrolase, EC 3.6.1.27
   H2O + Bactoprenyl diphosphate → Phosphate + 2 H+ + Undecaprenylphosphate  (cytosol)
   Genes: CDE07428.1

Genes: CDE08709.1, CDE08723.1, CDE07960.1, CDE07428.1

Subsystem: Peptidoglycan biosynthesis